One subsystem of filtered-Reactions.tbl (DriesClose/Validation-PaRMMoSaHN), a genome-scale metabolic model of an organism or community that the file does not name: 4 reactions and 10 genes.

1. L-Leucine:2-oxoglutarate aminotransferase, EC 2.6.1.42
   2-Oxoglutarate + L-Leucine <-> L-Glutamate + 4MOP  (cytosol)
   Genes: OCPOBL_25670

2. L-Valine:2-oxoglutarate aminotransferase, EC 2.6.1.42
   2-Oxoglutarate + L-Valine <-> L-Glutamate + 3-Methyl-2-oxobutanoate  (cytosol)
   Genes: OCPOBL_25670

3. L-Isoleucine:2-oxoglutarate aminotransferase, EC 2.6.1.42
   2-Oxoglutarate + L-Isoleucine <-> L-Glutamate + 3MOP  (cytosol)
   Genes: OCPOBL_25670

4. 2-oxobutanoate:ferredoxin 2-oxidoreductase (CoA-propionylating), EC 1.2.7.1, 1.2.7.2
   CoA + 2-Oxobutyrate + 2 Oxidizedferredoxin -> CO2 + H+ + Propionyl-CoA + 2 Reducedferredoxin  (cytosol)
   Genes: (OCPOBL_00450 or OCPOBL_19105 or OCPOBL_28265) and (OCPOBL_00455 or OCPOBL_19100 or OCPOBL_28270) and (OCPOBL_03960 or OCPOBL_26950) and OCPOBL_25175

Subsystem: PWY-8184